Monobactam biosynthesis - Aeromonas hydrophila pc104A
KEGG pathway ahp00261
Organism: Aeromonas hydrophila pc104A (Prokaryotes > Bacteria > other Gammaproteobacteria > Aeromonas)
Derived from the reference map by orthology, which does not show that the pathway is active here.
Class: Metabolism > Biosynthesis of other secondary metabolites

Monobactams are beta-lactam antibiotics containing a monocyclic beta-lactam nucleus, which is structurally different from penicillin and cephalosporin core structures with another fused ring. This diagram shows biosynthesis of nocardicin A, a naturally occurring monobactam, via the pentapeptide formed by condensation of L-4-hydroxyphenylglycine (L-pHPG), L-arginine and L-serine. Other naturally occurring monobactams are also shown but the biosynthetic pathway is not yet fully characterized. Sulfazecin and other 3-aminomonobactamic acid derivatives are derived from serine or threonine, and tabtoxinine-beta-lactam is a phytotoxin. Aztreonam, a synthetic monobactam originally isolated as SQ 26,180 from Chromobacterium violaceum, is the first clinically used monobactam.

Reactions:
* L-Aspartate => 4-Phospho-L-aspartate. ATP + L-Aspartate <=> ADP + 4-Phospho-L-aspartate (R00480, EC 2.7.2.4). Catalysed by aspartate kinase: V429_14165, V429_20610; bifunctional aspartokinase / homoserine dehydrogenase 1: thrA (V429_16875); bifunctional aspartokinase / homoserine dehydrogenase 2: V429_03170.
* Sulfate => Adenylyl sulfate. ATP + Sulfate <=> Diphosphate + Adenylyl sulfate (R00529, EC 2.7.7.4). Catalysed by sulfate adenylyltransferase subunit 1: V429_19645; sulfate adenylyltransferase subunit 2: V429_19650.
* Pyruvate + L-Aspartate 4-semialdehyde => (2S,4S)-4-Hydroxy-2,3,4,5-tetrahydrodipicolinate. L-Aspartate 4-semialdehyde + Pyruvate <=> (2S,4S)-4-Hydroxy-2,3,4,5-tetrahydrodipicolinate + H2O (R10147, EC 4.3.3.7). Catalysed by 4-hydroxy-tetrahydrodipicolinate synthase: V429_04755, V429_21055.
* (2S,4S)-4-Hydroxy-2,3,4,5-tetrahydrodipicolinate => 2,3,4,5-Tetrahydrodipicolinate. 2,3,4,5-Tetrahydrodipicolinate + NAD+ + H2O <=> (2S,4S)-4-Hydroxy-2,3,4,5-tetrahydrodipicolinate + NADH + H+ (R04198, EC 1.17.1.8). Catalysed by 4-hydroxy-tetrahydrodipicolinate reductase: V429_15000.
* (2S,4S)-4-Hydroxy-2,3,4,5-tetrahydrodipicolinate => 2,3,4,5-Tetrahydrodipicolinate. 2,3,4,5-Tetrahydrodipicolinate + NADP+ + H2O <=> (2S,4S)-4-Hydroxy-2,3,4,5-tetrahydrodipicolinate + NADPH + H+ (R04199, EC 1.17.1.8). Catalysed by 4-hydroxy-tetrahydrodipicolinate reductase: V429_15000.

Other genes on the map:
* V429_10805: aspartate-semialdehyde dehydrogenase [K00133; EC 1.2.1.11]
* V429_14730: aspartate-semialdehyde dehydrogenase [K00133; EC 1.2.1.11]
